One subsystem of bin11_IDBA_re-assembly_contigs.fa_assembly.RAST.mdl (vicru93/Community-scale-metabolic-modelling-in-AD), a genome-scale metabolic model of an organism or community that the file does not name: 7 reactions and 8 genes.
The model file names no subsystems; reactions are grouped by the subsystem or pathway that their identifiers have in BiGG, VMH, KEGG or MetaCyc, so a group may be only a fragment of its pathway.

- NADP + 5-10-Methylenetetrahydrofolate <-> NADPH + 5-10-Methenyltetrahydrofolate in the cytosol. 5,10-methylenetetrahydrofolate:NADP+ oxidoreductase (EC 1.5.1.5), encoded by bin11_IDBA_re-assembly_contigs.fa_assembly.RAST.CDS.2671.
- H2O + 5-10-Methenyltetrahydrofolate <-> H+ + 10-Formyltetrahydrofolate in the cytosol. 5,10-Methenyltetrahydrofolate 5-hydrolase(decyclizing) (EC 3.5.4.9), encoded by bin11_IDBA_re-assembly_contigs.fa_assembly.RAST.CDS.2671.
- 2 H+ + Tetrahydrofolate + N-Formyl-GAR <-> H2O + 5-10-Methenyltetrahydrofolate + GAR in the cytosol. rxn03005 (EC 2.1.2.2), encoded by bin11_IDBA_re-assembly_contigs.fa_assembly.RAST.CDS.162 and bin11_IDBA_re-assembly_contigs.fa_assembly.RAST.CDS.162_mRNA.
- H2O + 5-10-Methenyltetrahydrofolate <-> H+ + 5-Formyltetrahydrofolate in the cytosol. S-Aminomethyldihydrolipoylprotein:(6S)-tetrahydrofolate aminomethyltransferase (ammonia-forming) (EC 2.1.2.10), encoded by bin11_IDBA_re-assembly_contigs.fa_assembly.RAST.CDS.3328 and bin11_IDBA_re-assembly_contigs.fa_assembly.RAST.CDS.2672 and bin11_IDBA_re-assembly_contigs.fa_assembly.RAST.CDS.2672_mRNA and bin11_IDBA_re-assembly_contigs.fa_assembly.RAST.CDS.3328_mRNA.
- NADP + Tetrahydrofolate <-> NADPH + H+ + Dihydrofolate in the cytosol. 5,6,7,8-Tetrahydrofolate:NADP+ oxidoreductase (EC 1.5.1.3), encoded by bin11_IDBA_re-assembly_contigs.fa_assembly.RAST.CDS.841.
- NADP + Dihydrofolate <-> NADPH + H+ + Folate in the cytosol. Dihydrofolate:NADP+ oxidoreductase (EC 1.5.1.3), encoded by bin11_IDBA_re-assembly_contigs.fa_assembly.RAST.CDS.841.
- ATP + Formate + Tetrahydrofolate -> ADP + Phosphate + 10-Formyltetrahydrofolate in the cytosol. Formate:tetrahydrofolate ligase (ADP-forming) (EC 6.3.4.3), no gene assigned.

Subsystem: One carbon pool by folate